Cocaine addiction - Canis lupus dingo (dingo)
KEGG pathway clud05030
Organism: Canis lupus dingo (dingo) (Eukaryotes > Animals > Mammals > Carnivora)
Derived from the reference map by orthology, which does not show that the pathway is active here.
Class: Human Diseases > Substance dependence

Drug addiction is a chronic, relapsing disorder in which compulsive drug-seeking and drug-taking behavior persists despite serious negative consequences.There is strong evidence that the dopaminergic system that projects from the ventral tegmental area (VTA) of the midbrain to the nucleus accumbens (NAc), and to other forebrain sites, is the major substrate of reward and reinforcement for both natural rewards and addictive drugs. Cocaine binds strongly to the dopamine-reuptake transporter, preventing the reuptake of dopamine into the nerve terminal. Because of this blocking effect, dopamine remains at high concentrations in the synapse and continues to affect adjacent neurons, producing the characteristic cocaine "high." Activated D1 receptor activates the PKA signaling pathway, and this pathway plays a critical role in mediating the behavioral responses to cocaine administration. Cocaine-induced neuroadaptations, including dopamine depletion, may underlie craving and hedonic dysregulation.

[Interactions and regulation (reference wiring, genes placed by orthology)]
* L-Glutamate activates GRM2/GRM3.
* GRM2/GRM3 activates GNAI1/GNAI3/GNAI2.
* GNAI1/GNAI3/GNAI2 inhibits ADCY5.
* ADCY5 activates 3',5'-Cyclic AMP.
* 3',5'-Cyclic AMP activates PRKACA/PRKACB.
* Dopamine activates DRD1 and DRD2.
* DRD2 activates GNAI1/GNAI3/GNAI2.
* DRD1 activates GNAS/112674186 [GNAS].
* GNAS/112674186 [GNAS] activates ADCY5.
* Cocaine (USP) inhibits SLC6A3.
* PRKACA/PRKACB activates CREB1 group (CREB1, ATF2, ATF4, CREB3L4, CREB3L2, CREB3, CREB3L1, CREB3L3, CREB5, ATF6B).
* CREB1 group induces expression of PDYN and BDNF.
* GPSM1 inhibits GNAI1/GNAI3/GNAI2.
* RGS9 inhibits GNAI1/GNAI3/GNAI2.
* GRIN1 group (GRIN1, GRIN2A, GRIN2B, GRIN2C, GRIN2D, GRIN3A, GRIN3B) binds DLG4.
* CDK5R1 binds CDK5.
* CDK5 activates DLG4 and PPP1R1B by phosphorylation.
* PPP1R1B inhibits PRKACA/PRKACB.
* The complex of JUN + FOSB induces expression of GRIA2, NFKB1/RELA and CDK5.

[Genes]
* TH (112663223): LOW QUALITY PROTEIN: tyrosine 3-monooxygenase [K00501; EC 1.14.16.2]
* DDC (112661383): aromatic-L-amino-acid decarboxylase isoform X1 [K01593; EC 4.1.1.28, 4.1.1.105]
* SLC18A1 (112669792): chromaffin granule amine transporter [K08155]
* SLC18A2 (112672396): synaptic vesicular amine transporter [K08155]
* MAOB (112673161): amine oxidase [flavin-containing] B [K00274; EC 1.4.3.4]
* MAOA (112673162): amine oxidase [flavin-containing] A [K00274; EC 1.4.3.4]
* SLC6A3 (112662644): sodium-dependent dopamine transporter [K05036]
* DRD1 (112651600): D(1A) dopamine receptor [K04144]
* GNAS (112674185): guanine nucleotide-binding protein G(s) subunit alpha isoforms XLas isoform X1 [K04632]
* 112674186: neuroendocrine secretory protein 55 [K04632]
* GRM2 (112665856): metabotropic glutamate receptor 2 isoform X1 [K04605]
* GRM3 (112675004): metabotropic glutamate receptor 3 isoform X1 [K04606]
* GNAI1 (112661326): guanine nucleotide-binding protein G(i) subunit alpha-1 [K04630]
* GNAI3 (112640707): guanine nucleotide-binding protein G(i) subunit alpha-3 isoform X1 [K04630]
* GNAI2 (112665815): guanine nucleotide-binding protein G(i) subunit alpha-2 [K04630]
* DRD2 (112671319): D(2) dopamine receptor isoform X1 [K04145]
* ADCY5 (112677166): adenylate cyclase type 5 isoform X2 [K08045; EC 4.6.1.1]
* PRKACA (112666620): cAMP-dependent protein kinase catalytic subunit alpha isoform X1 [K04345; EC 2.7.11.11]
* PRKACB (112640987): cAMP-dependent protein kinase catalytic subunit beta isoform X1 [K04345; EC 2.7.11.11]
* GPSM1 (112677436): G-protein-signaling modulator 1 isoform X1 [K15839]
* RGS9 (112652942): LOW QUALITY PROTEIN: regulator of G-protein signaling 9 [K13765]
* CREB1 (112656471): cyclic AMP-responsive element-binding protein 1 isoform X1 [K05870]
* ATF2 (112668134): cyclic AMP-dependent transcription factor ATF-2 isoform X1 [K04450]
* ATF4 (112667576): cyclic AMP-dependent transcription factor ATF-4 [K04374]
* CREB3L4 (112647736): cyclic AMP-responsive element-binding protein 3-like protein 4 [K09048]
* CREB3L2 (112670436): cyclic AMP-responsive element-binding protein 3-like protein 2 [K09048]
* CREB3 (112650165): cyclic AMP-responsive element-binding protein 3 isoform X1 [K09048]
* CREB3L1 (112663293): cyclic AMP-responsive element-binding protein 3-like protein 1 isoform X1 [K09048]
* CREB3L3 (112666968): cyclic AMP-responsive element-binding protein 3-like protein 3 [K09048]
* CREB5 (112670641): cyclic AMP-responsive element-binding protein 5 isoform X1 [K09047]
* ATF6B (112641337): cyclic AMP-dependent transcription factor ATF-6 beta isoform X1 [K09049]
* PDYN (112673702): proenkephalin-B [K15840]
* BDNF (112667789): brain-derived neurotrophic factor isoform X1 [K04355]
* JUN (112647115): transcription factor Jun [K04448]
* FOSB (112645298): protein FosB isoform X1 [K09029]
* NFKB1 (112644595): nuclear factor NF-kappa-B p105 subunit isoform X3 [K02580]
* RELA (112659193): transcription factor p65 isoform X1 [K04735]
* CDK5 (112663900): cyclin-dependent kinase 5 [K02090; EC 2.7.11.22]
* CDK5R1 (112655150): cyclin-dependent kinase 5 activator 1 [K11716]
* GRIN1 (112677485): glutamate receptor ionotropic, NMDA 1 isoform X1 [K05208]
* GRIN2A (112640386): glutamate receptor ionotropic, NMDA 2A [K05209]
* GRIN2B (112665422): glutamate receptor ionotropic, NMDA 2B isoform X1 [K05210]
* GRIN2C (112672773): glutamate receptor ionotropic, NMDA 2C isoform X1 [K05211]
* GRIN2D (112645204): glutamate receptor ionotropic, NMDA 2D isoform X1 [K05212]
* GRIN3A (112650030): glutamate receptor ionotropic, NMDA 3A isoform X1 [K05213]
* GRIN3B (112666165): glutamate receptor ionotropic, NMDA 3B [K05214]
* DLG4 (112647484): disks large homolog 4 isoform X1 [K11828]
* PPP1R1B (112655190): protein phosphatase 1 regulatory subunit 1B [K15494]
* GRIA2 (112654419): glutamate receptor 2 isoform X1 [K05198]

[Compounds on the reference map, across all species]
L-Glutamate; Hydrogen peroxide; L-Tyrosine; 3,4-Dihydroxy-L-phenylalanine; 3',5'-Cyclic AMP; 3,4-Dihydroxyphenylacetate; Dopamine

[Related pathways]
* Dopaminergic synapse
